Metabolic pathways - Salmonella enterica subsp. enterica serovar Schwarzengrund (part 10 of 10)
KEGG pathway sew01100
Organism: Salmonella enterica subsp. enterica serovar Schwarzengrund (Prokaryotes > Bacteria > Enterobacteria > Salmonella)
The steps and any description are KEGG's general ones. This genome's genes are matched to them by orthology.

Further reactions:
Nicotinamide-beta-riboside <=> Nicotinamide D-ribonucleotide. ATP + Nicotinamide-beta-riboside <=> ADP + Nicotinamide D-ribonucleotide (R02324, EC 2.7.1.22). Catalysed by HTH-type transcriptional regulator, transcriptional repressor of NAD biosynthesis genes: SeSA_A4831.
Propane-1,2-diol <=> Propanal. Propane-1,2-diol <=> Propanal + H2O (R02376, EC 4.2.1.28). Catalysed by propanediol dehydratase large subunit: pduC (SeSA_A2210); propanediol dehydratase medium subunit: SeSA_A2211; propanediol dehydratase small subunit: SeSA_A2212.
Propane-1-ol <=> Propanal. Propane-1-ol + NAD+ <=> Propanal + NADH + H+ (R02377, EC 1.1.1.202). Catalysed by 1-propanol dehydrogenase: SeSA_A2222.
L-Rhamnose <=> L-Rhamnulose (R02437, EC 5.3.1.14). Catalysed by L-rhamnose isomerase: rhaA (SeSA_A4260).
L-Rhamnulose <=> L-Rhamnulose 1-phosphate. ATP + L-Rhamnulose <=> ADP + L-Rhamnulose 1-phosphate (R03014, EC 2.7.1.5). Catalysed by rhamnulokinase: rhaB.
L-Rhamnulose 1-phosphate <=> Glycerone phosphate. L-Rhamnulose 1-phosphate <=> Glycerone phosphate + (S)-Lactaldehyde (R02263, EC 4.1.2.19). Catalysed by rhamnulose-1-phosphate aldolase: rhaD.
L-Rhamnonate <=> 2-Dehydro-3-deoxy-L-rhamnonate. L-Rhamnonate <=> 2-Dehydro-3-deoxy-L-rhamnonate + H2O (R03774, EC 4.2.1.90). Catalysed by L-rhamnonate dehydratase: SeSA_A2519.
2-Dehydro-3-deoxy-L-rhamnonate <=> (S)-Lactaldehyde. 2-Dehydro-3-deoxy-L-rhamnonate <=> (S)-Lactaldehyde + Pyruvate (R02261, EC 4.1.2.53). Catalysed by 2-dehydro-3-deoxy-L-rhamnonate aldolase: SeSA_A2517.
Deoxycytidine <=> Deoxyuridine. Deoxycytidine + H2O <=> Deoxyuridine + Ammonia (R02485, EC 3.5.4.5). Catalysed by cytidine deaminase: cdd.
Deoxyuridine <=> dUMP. ATP + Deoxyuridine <=> ADP + dUMP (R02099, EC 2.7.1.21). Catalysed by thymidine kinase: tdk.
Deoxyuridine <=> dUMP. dUMP + H2O <=> Deoxyuridine + Orthophosphate (R02102, EC 3.1.3.5, 3.1.3.89, 3.1.3.-). Catalysed by 5'-nucleotidase: SeSA_A0836; 5'/3'-nucleotidase: surE; 5'-nucleotidase: SeSA_A4441; 5'-deoxynucleotidase: SeSA_A2560; pyrimidine 5'-nucleotidase: yjjG; 5'-nucleotidase / UDP-sugar diphosphatase: SeSA_A0557.
Deoxyuridine <=> Uracil. Deoxyuridine + Orthophosphate <=> Uracil + 2-Deoxy-D-ribose 1-phosphate (R02484, EC 2.4.2.3, 2.4.2.4, 2.4.2.1). Catalysed by uridine phosphorylase: SeSA_A4122, udp; thymidine phosphorylase: deoA; purine-nucleoside phosphorylase: xapA; purine-nucleoside phosphorylase: deoD.
(R)-Lactaldehyde <=> Methylglyoxal. (R)-Lactaldehyde + NAD+ <=> Methylglyoxal + NADH + H+ (R02527, EC 1.1.1.79). Catalysed by glyoxylate/hydroxypyruvate reductase: SeSA_A1200.
(R)-S-Lactoylglutathione <=> Methylglyoxal. (R)-S-Lactoylglutathione <=> Glutathione + Methylglyoxal (R02530, EC 4.4.1.5). Catalysed by lactoylglutathione lyase: gloA (SeSA_A1532).
Mannitol <=> D-Mannitol 1-phosphate. Protein N(pi)-phospho-L-histidine + Mannitol <=> Protein histidine + D-Mannitol 1-phosphate (R02704, EC 2.7.1.197). Catalysed by mannitol PTS system EIIA component: SeSA_A3254; mannitol PTS system EIICBA or EIICB component: SeSA_A3253, SeSA_A3885.
beta-D-Fructose 6-phosphate <=> alpha-D-Glucose 6-phosphate. alpha-D-Glucose 6-phosphate <=> beta-D-Fructose 6-phosphate (R02740, EC 5.3.1.9). Catalysed by glucose-6-phosphate isomerase: pgi.
2-Deoxy-D-ribose 1-phosphate <=> 2-Deoxy-D-ribose 5-phosphate (R02749, EC 5.4.2.7). Catalysed by phosphopentomutase: deoB.
2-Deoxy-D-ribose 5-phosphate <=> D-Glyceraldehyde 3-phosphate. 2-Deoxy-D-ribose 5-phosphate <=> D-Glyceraldehyde 3-phosphate + Acetaldehyde (R01066, EC 4.1.2.4). Catalysed by deoxyribose-phosphate aldolase: deoC (SeSA_A4821).
2-Deoxy-D-ribose 5-phosphate <=> Deoxyribose. 2-Deoxy-D-ribose 5-phosphate + ADP <=> Deoxyribose + ATP (R02750, EC 2.7.1.15, 2.7.1.229). Catalysed by ribokinase: rbsK.
3-Oxoacyl-[acyl-carrier protein] <=> (3R)-3-Hydroxyacyl-[acyl-carrier protein]. (3R)-3-Hydroxyacyl-[acyl-carrier protein] + NADP+ <=> 3-Oxoacyl-[acyl-carrier protein] + NADPH + H+ (R02767, EC 1.1.1.100). Catalysed by 3-oxoacyl-[acyl-carrier protein] reductase: fabG.
(3R)-3-Hydroxyacyl-[acyl-carrier protein] <=> trans-2,3-Dehydroacyl-[acyl-carrier protein]. (3R)-3-Hydroxyacyl-[acyl-carrier protein] <=> trans-2,3-Dehydroacyl-[acyl-carrier protein] + H2O (R10208, EC 4.2.1.59). Catalysed by 3-hydroxyacyl-[acyl-carrier protein] dehydratase / trans-2-decenoyl-[acyl-carrier protein] isomerase: fabA; 3-hydroxyacyl-[acyl-carrier-protein] dehydratase: fabZ.
UDP-N-acetylmuramoyl-L-alanine <=> UDP-N-acetylmuramoyl-L-alanyl-D-glutamate. ATP + UDP-N-acetylmuramoyl-L-alanine + D-Glutamate <=> ADP + Orthophosphate + UDP-N-acetylmuramoyl-L-alanyl-D-glutamate (R02783, EC 6.3.2.9). Catalysed by UDP-N-acetylmuramoylalanine--D-glutamate ligase: murD (SeSA_A0142).
UDP-N-acetylmuramoyl-L-alanyl-gamma-D-glutamyl-L-lysine <=> UDPMurNAc(oyl-L-Ala-D-gamma-Glu-L-Lys-D-Ala-D-Ala). ATP + UDP-N-acetylmuramoyl-L-alanyl-gamma-D-glutamyl-L-lysine + D-Alanyl-D-alanine <=> ADP + Orthophosphate + UDPMurNAc(oyl-L-Ala-D-gamma-Glu-L-Lys-D-Ala-D-Ala) (R04573, EC 6.3.2.10). Catalysed by UDP-N-acetylmuramoyl-tripeptide--D-alanyl-D-alanine ligase: murF.
UDPMurNAc(oyl-L-Ala-D-gamma-Glu-L-Lys-D-Ala-D-Ala) <=> MurAc(oyl-L-Ala-D-gamma-Glu-L-Lys-D-Ala-D-Ala)-diphospho-undecaprenol. UDPMurNAc(oyl-L-Ala-D-gamma-Glu-L-Lys-D-Ala-D-Ala) + di-trans,poly-cis-Undecaprenyl phosphate <=> UMP + MurAc(oyl-L-Ala-D-gamma-Glu-L-Lys-D-Ala-D-Ala)-diphospho-undecaprenol (R05629, EC 2.7.8.13). Catalysed by phospho-N-acetylmuramoyl-pentapeptide-transferase: mraY.
MurAc(oyl-L-Ala-D-gamma-Glu-L-Lys-D-Ala-D-Ala)-diphospho-undecaprenol <=> Undecaprenyl-diphospho-N-acetylmuramoyl-(N-acetylglucosamine)-L-alanyl-gamma-D-glutamyl-L-lysyl-D-alanyl-D-alanine. MurAc(oyl-L-Ala-D-gamma-Glu-L-Lys-D-Ala-D-Ala)-diphospho-undecaprenol + UDP-N-acetyl-alpha-D-glucosamine <=> Undecaprenyl-diphospho-N-acetylmuramoyl-(N-acetylglucosamine)-L-alanyl-gamma-D-glutamyl-L-lysyl-D-alanyl-D-alanine + UDP (R05662, EC 2.4.1.227). Catalysed by UDP-N-acetylglucosamine--N-acetylmuramyl-(pentapeptide) pyrophosphoryl-undecaprenol N-acetylglucosamine transferase: murG.
XTP <=> Xanthosine 5'-phosphate. XTP + H2O <=> Xanthosine 5'-phosphate + Diphosphate (R02720, EC 3.6.1.66). Catalysed by XTP/dITP diphosphohydrolase: rdgB.
Pantetheine <=> Pantetheine 4'-phosphate. ATP + Pantetheine <=> ADP + Pantetheine 4'-phosphate (R02971, EC 2.7.1.33). Catalysed by type I pantothenate kinase: coaA.
UDP-N-acetylmuramoyl-L-alanine <=> UDP-N-acetylmuramate. ATP + UDP-N-acetylmuramate + L-Alanine <=> ADP + Orthophosphate + UDP-N-acetylmuramoyl-L-alanine (R03193, EC 6.3.2.8). Catalysed by UDP-N-acetylmuramate--alanine ligase: murC (SeSA_A0145).
O-Acetyl-L-homoserine <=> L-Cystathionine. O-Acetyl-L-homoserine + L-Cysteine <=> L-Cystathionine + Acetate (R03217, EC 2.5.1.48). Catalysed by cystathionine gamma-synthase: metB.
3-Hydroxyphenylacetate <=> 3,4-Dihydroxyphenylacetate. 3-Hydroxyphenylacetate + Oxygen + NADH + H+ <=> 3,4-Dihydroxyphenylacetate + NAD+ + H2O (R03299, EC 1.14.14.9). Catalysed by 4-hydroxyphenylacetate 3-monooxygenase: hpaB; flavin reductase (NADH): hpaC.
2',3'-Cyclic AMP <=> 3'-AMP. 2',3'-Cyclic AMP + H2O <=> 3'-AMP (R03537, EC 3.1.4.16). Catalysed by 2',3'-cyclic-nucleotide 2'-phosphodiesterase / 3'-nucleotidase: cpdB (SeSA_A4671).
3'-AMP <=> Adenosine. 3'-AMP + H2O <=> Adenosine + Orthophosphate (R01562, EC 3.1.3.6). Catalysed by 2',3'-cyclic-nucleotide 2'-phosphodiesterase / 3'-nucleotidase: cpdB; 5'/3'-nucleotidase: surE.
2',3'-Cyclic UMP <=> 3'-UMP. 2',3'-Cyclic UMP + H2O <=> 3'-UMP (R03538, EC 3.1.4.16). Catalysed by 2',3'-cyclic-nucleotide 2'-phosphodiesterase / 3'-nucleotidase: cpdB.
3'-UMP <=> Uridine. 3'-UMP + H2O <=> Uridine + Orthophosphate (R01877, EC 3.1.3.6). Catalysed by 2',3'-cyclic-nucleotide 2'-phosphodiesterase / 3'-nucleotidase: cpdB; 5'/3'-nucleotidase: surE.
Carbamate <=> Carbamoyl phosphate. ATP + Carbamate <=> ADP + Carbamoyl phosphate (R01395, EC 2.7.2.2, 6.3.5.5). Catalysed by carbamate kinase: arcC; carbamoyl-phosphate synthase large subunit: carB; carbamoyl-phosphate synthase small subunit: carA.
L-Selenocysteine <=> L-Alanine + Hydrogen selenide. L-Selenocysteine + Reduced acceptor <=> Hydrogen selenide + L-Alanine + Acceptor (R03599, EC 4.4.1.16). Catalysed by cysteine desulfurase / selenocysteine lyase: SeSA_A1470.
Hydrogen selenide <=> Selenophosphoric acid. ATP + Hydrogen selenide + H2O <=> AMP + Selenophosphoric acid + Orthophosphate (R03595, EC 2.7.9.3). Catalysed by selenide, water dikinase: selD (SeSA_A1391).
Selenophosphoric acid <=> L-Selenocysteinyl-tRNA(Sec). L-Seryl-tRNA(Sec) + Selenophosphoric acid <=> L-Selenocysteinyl-tRNA(Sec) + Orthophosphate (R08219, EC 2.9.1.1). Catalysed by L-seryl-tRNA(Ser) seleniumtransferase: selA (SeSA_A3883), SeSA_A4697.
Linoleate <=> Phosphatidylcholine. Phosphatidylcholine + H2O <=> 1-Acyl-sn-glycero-3-phosphocholine + Linoleate (R07064, EC 3.1.1.4). Catalysed by phospholipase A1/A2: SeSA_A4165.
Glutaminyl-tRNA <=> L-Glutamine. ATP + L-Glutamine + tRNA(Gln) <=> AMP + Diphosphate + Glutaminyl-tRNA (R03652, EC 6.1.1.18). Catalysed by glutaminyl-tRNA synthetase: glnS (SeSA_A0841).
Phylloquinone <=> Phylloquinol. Phylloquinone + NADH + H+ <=> Phylloquinol + NAD+ (R03816, EC 1.6.5.2). Catalysed by NAD(P)H dehydrogenase (quinone): wrbA; NAD(P)H dehydrogenase (quinone): SeSA_A4669.
2',3'-Cyclic CMP <=> 3'-CMP. 2',3'-Cyclic CMP + H2O <=> 3'-CMP (R03929, EC 3.1.4.16). Catalysed by 2',3'-cyclic-nucleotide 2'-phosphodiesterase / 3'-nucleotidase: cpdB.
3'-CMP <=> Cytidine. 3'-CMP + H2O <=> Cytidine + Orthophosphate (R02370, EC 3.1.3.6). Catalysed by 2',3'-cyclic-nucleotide 2'-phosphodiesterase / 3'-nucleotidase: cpdB; 5'/3'-nucleotidase: surE.
3-Hydroxyisovaleryl-CoA <=> 3-Methylcrotonyl-CoA. 3-Hydroxyisovaleryl-CoA <=> 3-Methylcrotonyl-CoA + H2O (R04137, EC 4.2.1.17). Catalysed by 3-hydroxyacyl-CoA dehydrogenase / enoyl-CoA hydratase / 3-hydroxybutyryl-CoA epimerase: fadJ; 3-hydroxyacyl-CoA dehydrogenase / enoyl-CoA hydratase / 3-hydroxybutyryl-CoA epimerase / enoyl-CoA isomerase: fadB.
2-Aminoethylphosphonate <=> Phosphonoacetaldehyde. 2-Aminoethylphosphonate + Pyruvate <=> Phosphonoacetaldehyde + L-Alanine (R04152, EC 2.6.1.37). Catalysed by 2-aminoethylphosphonate-pyruvate transaminase: phnW (SeSA_A0491).
alpha-D-Galactosyl-(1->4)-beta-D-galactosyl-(1->4)-beta-D-glucosyl-(1<->1)-ceramide <=> Lactosylceramide. alpha-D-Galactosyl-(1->4)-beta-D-galactosyl-(1->4)-beta-D-glucosyl-(1<->1)-ceramide + H2O <=> D-Galactose + Lactosylceramide (R03618, EC 3.2.1.22). Catalysed by alpha-galactosidase: SeSA_A4553.
(2S,3S)-3-Hydroxy-2-methylbutanoyl-CoA <=> 2-Methylacetoacetyl-CoA. (2S,3S)-3-Hydroxy-2-methylbutanoyl-CoA + NAD+ <=> 2-Methylacetoacetyl-CoA + NADH + H+ (R04203, EC 1.1.1.35). Catalysed by 3-hydroxyacyl-CoA dehydrogenase / enoyl-CoA hydratase / 3-hydroxybutyryl-CoA epimerase: fadJ; 3-hydroxyacyl-CoA dehydrogenase / enoyl-CoA hydratase / 3-hydroxybutyryl-CoA epimerase / enoyl-CoA isomerase: fadB.
(2S,3S)-3-Hydroxy-2-methylbutanoyl-CoA <=> 2-Methylbut-2-enoyl-CoA. (2S,3S)-3-Hydroxy-2-methylbutanoyl-CoA <=> 2-Methylbut-2-enoyl-CoA + H2O (R04204, EC 4.2.1.17). Catalysed by 3-hydroxyacyl-CoA dehydrogenase / enoyl-CoA hydratase / 3-hydroxybutyryl-CoA epimerase: fadJ; 3-hydroxyacyl-CoA dehydrogenase / enoyl-CoA hydratase / 3-hydroxybutyryl-CoA epimerase / enoyl-CoA isomerase: fadB.
2-Methylbut-2-enoyl-CoA <=> (S)-2-Methylbutanoyl-CoA. (S)-2-Methylbutanoyl-CoA + Acceptor <=> 2-Methylbut-2-enoyl-CoA + Reduced acceptor (R03172, EC 1.3.8.7). Catalysed by acyl-CoA dehydrogenase: SeSA_A1009.
L-Selenocysteine <=> L-Selenocystathionine. O-Phosphorylhomoserine + L-Selenocysteine <=> L-Selenocystathionine + Orthophosphate (R04944, EC 2.5.1.48). Catalysed by cystathionine gamma-synthase: metB.
L-Selenocystathionine <=> Selenohomocysteine. L-Selenocystathionine + H2O <=> Selenohomocysteine + Ammonia + Pyruvate (R04941, EC 4.4.1.13). Catalysed by cysteine-S-conjugate beta-lyase: metC; cysteine-S-conjugate beta-lyase: SeSA_A1562, SeSA_A1669.
Selenohomocysteine <=> L-Selenomethionine. Selenohomocysteine + 5-Methyltetrahydropteroyltri-L-glutamate <=> L-Selenomethionine + Tetrahydropteroyltri-L-glutamate (R09365, EC 2.1.1.13, 2.1.1.14). Catalysed by 5-methyltetrahydrofolate--homocysteine methyltransferase: metH; 5-methyltetrahydropteroyltriglutamate--homocysteine methyltransferase: metE.
L-Selenomethionine <=> Selenomethionyl-tRNA(Met). ATP + L-Selenomethionine + tRNA(Met) <=> AMP + Diphosphate + Selenomethionyl-tRNA(Met) (R04773, EC 6.1.1.10). Catalysed by methionyl-tRNA synthetase: metG (SeSA_A2393).
L-Selenocysteine <=> L-Selenocystathionine. O-Succinyl-L-homoserine + L-Selenocysteine <=> L-Selenocystathionine + Succinate (R04946, EC 2.5.1.48). Catalysed by cystathionine gamma-synthase: metB.
D-Urobilinogen <=> Bilirubin beta-diglucuronide. Bilirubin beta-diglucuronide + 2 H2O + 3 Reduced acceptor <=> D-Urobilinogen + 2 D-Glucuronate + 3 Acceptor (R04979, EC 3.2.1.31). Catalysed by beta-glucuronidase: SeSA_A3313.
2',3'-Cyclic GMP <=> Guanosine 3'-phosphate. 2',3'-Cyclic GMP + H2O <=> Guanosine 3'-phosphate (R05135, EC 3.1.4.16). Catalysed by 2',3'-cyclic-nucleotide 2'-phosphodiesterase / 3'-nucleotidase: cpdB.
Guanosine 3'-phosphate <=> Guanosine. Guanosine 3'-phosphate + H2O <=> Guanosine + Orthophosphate (R02148, EC 3.1.3.6). Catalysed by 2',3'-cyclic-nucleotide 2'-phosphodiesterase / 3'-nucleotidase: cpdB; 5'/3'-nucleotidase: surE.
trans-3-Chloroallyl aldehyde <=> trans-3-Chloro-2-propene-1-ol. trans-3-Chloro-2-propene-1-ol + NAD+ <=> trans-3-Chloroallyl aldehyde + NADH + H+ (R05233, EC 1.1.1.1). Catalysed by alcohol dehydrogenase: fucO; S-(hydroxymethyl)glutathione dehydrogenase / alcohol dehydrogenase: SeSA_A1746; acetaldehyde dehydrogenase / alcohol dehydrogenase: adhE; alcohol dehydrogenase, propanol-preferring: SeSA_A1683; alcohol dehydrogenase: SeSA_A3881.
cis-3-Chloroallyl aldehyde <=> cis-3-Chloro-2-propene-1-ol. cis-3-Chloro-2-propene-1-ol + NAD+ <=> cis-3-Chloroallyl aldehyde + NADH + H+ (R05234, EC 1.1.1.1). Catalysed by alcohol dehydrogenase: fucO; S-(hydroxymethyl)glutathione dehydrogenase / alcohol dehydrogenase: SeSA_A1746; acetaldehyde dehydrogenase / alcohol dehydrogenase: adhE; alcohol dehydrogenase, propanol-preferring: SeSA_A1683; alcohol dehydrogenase: SeSA_A3881.
cis-2-Chloro-4-carboxymethylenebut-2-en-1,4-olide <=> 2-Chloromaleylacetate. cis-2-Chloro-4-carboxymethylenebut-2-en-1,4-olide + H2O <=> 2-Chloromaleylacetate (R05511, EC 3.1.1.45). Catalysed by carboxymethylenebutenolidase: SeSA_A4175.
D-Galactarate <=> 5-Dehydro-4-deoxy-D-glucarate. D-Galactarate <=> 5-Dehydro-4-deoxy-D-glucarate + H2O (R05608, EC 4.2.1.42). Catalysed by galactarate dehydratase: garD (SeSA_A3444).
Reduced riboflavin <=> Riboflavin. Reduced riboflavin + NADP+ <=> Riboflavin + NADPH + H+ (R05707, EC 1.5.1.41). Catalysed by NAD(P)H-flavin reductase: SeSA_A4187.
Cobalt-precorrin 3 <=> Cobalt-precorrin 4. Cobalt-precorrin 3 + S-Adenosyl-L-methionine <=> Cobalt-precorrin 4 + S-Adenosyl-L-homocysteine (R05809, EC 2.1.1.131). Catalysed by precorrin-3B C17-methyltransferase / cobalt-factor III methyltransferase: cobJ.
D-Sorbitol <=> Sorbitol 6-phosphate. Protein N(pi)-phospho-L-histidine + D-Sorbitol <=> Protein histidine + Sorbitol 6-phosphate (R05820, EC 2.7.1.198). Catalysed by glucitol/sorbitol PTS system EIIA component: SeSA_A2985; glucitol/sorbitol PTS system EIIB component: SeSA_A2984; glucitol/sorbitol PTS system EIIC component: SeSA_A2983.
Sorbitol 6-phosphate <=> Sorbose 1-phosphate. Sorbitol 6-phosphate + NADP+ <=> Sorbose 1-phosphate + NADPH + H+ (R03234, EC 1.1.1.-). Catalysed by L-sorbose 1-phosphate reductase: SeSA_A3252.
Sorbitol 6-phosphate <=> D-Fructose 6-phosphate. Sorbitol 6-phosphate + NAD+ <=> D-Fructose 6-phosphate + NADH + H+ (R07133, EC 1.1.1.140). Catalysed by sorbitol-6-phosphate 2-dehydrogenase: srlD (SeSA_A2986).
L-Allothreonine <=> Glycine. L-Allothreonine <=> Glycine + Acetaldehyde (R06171, EC 4.1.2.48). Catalysed by threonine aldolase: ltaE.
Quinate <=> 3-Dehydroquinate. Quinate + NADP+ <=> 3-Dehydroquinate + NADPH + H+ (R06846, EC 1.1.1.282). Catalysed by quinate/shikimate dehydrogenase: SeSA_A1455.
1-(1-Alkenyl)-sn-glycero-3-phosphoethanolamine <=> O-1-Alk-1-enyl-2-acyl-sn-glycero-3-phosphoethanolamine. O-1-Alk-1-enyl-2-acyl-sn-glycero-3-phosphoethanolamine + H2O <=> 1-(1-Alkenyl)-sn-glycero-3-phosphoethanolamine + Carboxylate (R07379, EC 3.1.1.4). Catalysed by phospholipase A1/A2: SeSA_A4165.
(R)-Lipoate <=> Lipoyl-AMP. ATP + (R)-Lipoate <=> Diphosphate + Lipoyl-AMP (R07770, EC 6.3.1.20). Catalysed by lipoate---protein ligase: SeSA_A4826.
4-Fluoromuconolactone <=> 2-Maleylacetate. 4-Fluoromuconolactone + H2O <=> 2-Maleylacetate + Hydrofluoric acid (R08121, EC 3.1.1.45). Catalysed by carboxymethylenebutenolidase: SeSA_A4175.
FADH2 <=> FAD. FADH2 + NAD+ <=> FAD + NADH + H+ (R09748, EC 1.5.1.36). Catalysed by flavin reductase (NADH): hpaC.
Reduced riboflavin <=> Riboflavin. Reduced riboflavin + NAD+ <=> Riboflavin + NADH + H+ (R09750, EC 1.5.1.36, 1.5.1.41). Catalysed by flavin reductase (NADH): hpaC; NAD(P)H-flavin reductase: SeSA_A4187.
Linamarin <=> Acetone cyanohydrin. Linamarin + H2O <=> Acetone cyanohydrin + beta-D-Glucose (R10040, EC 3.2.1.21). Catalysed by beta-glucosidase: SeSA_A2404.
Biotin sulfoxide <=> Biotin. Biotin sulfoxide + NADPH + H+ <=> Biotin + NADP+ + H2O (R10127, EC 1.-.-.-). Catalysed by biotin/methionine sulfoxide reductase: SeSA_A3839.
Propane-1,2-diol <=> Hydroxyacetone. Propane-1,2-diol + NAD+ <=> Hydroxyacetone + NADH + H+ (R10717, EC 1.1.1.6). Catalysed by glycerol dehydrogenase: SeSA_A4325.
L-Allothreonine <=> L-2-Amino-3-oxobutanoic acid. L-Allothreonine + NADP+ <=> L-2-Amino-3-oxobutanoic acid + NADPH + H+ (R10851, EC 1.1.1.381). Catalysed by 3-hydroxy acid dehydrogenase / malonic semialdehyde reductase: SeSA_A1614.
(S)-2-Aminobutanoate <=> 2-Oxobutanoate. (S)-2-Aminobutanoate + 2-Oxoglutarate <=> 2-Oxobutanoate + L-Glutamate (R10991, EC 2.6.1.42). Catalysed by branched-chain amino acid aminotransferase: ilvE.
(S)-2-Aminobutanoate <=> gamma-L-Glutamyl-L-2-aminobutyrate. ATP + L-Glutamate + (S)-2-Aminobutanoate <=> ADP + Orthophosphate + gamma-L-Glutamyl-L-2-aminobutyrate (R10993, EC 6.3.2.2). Catalysed by glutamate---cysteine ligase: gshA.
gamma-L-Glutamyl-L-2-aminobutyrate <=> Ophthalmate. ATP + gamma-L-Glutamyl-L-2-aminobutyrate + Glycine <=> ADP + Orthophosphate + Ophthalmate (R10994, EC 6.3.2.3). Catalysed by glutathione synthase: gshB.
(R)-Lipoate <=> Enzyme N6-(lipoyl)lysine. ATP + (R)-Lipoate + [Lipoyl-carrier protein]-L-lysine <=> Protein N6-(lipoyl)lysine + AMP + Diphosphate (R11143, EC 6.3.1.20). Catalysed by lipoate---protein ligase: SeSA_A4826.
H. pylori KDO2-lipid IVA <=> Stearoyl-KDO2-lipid IVA. Octadecanoyl-[acyl-carrier protein] + H. pylori KDO2-lipid IVA <=> Stearoyl-KDO2-lipid IVA + Acyl-carrier protein (R12193, EC 2.3.1.-). Catalysed by Kdo2-lipid IVA lauroyltransferase/acyltransferase: SeSA_A1222.
Acyl-[acyl-carrier protein] <=> Acyl phosphate. Acyl-[acyl-carrier protein] + Orthophosphate <=> Acyl phosphate + Acyl-carrier protein (R12240, EC 2.3.1.274). Catalysed by phosphate acyltransferase: plsX (SeSA_A1261).
(R)-Lipoate <=> Lipoylprotein. ATP + (R)-Lipoate + Glycine cleavage system H <=> Lipoylprotein + AMP + Diphosphate (R12433, EC 6.3.1.20). Catalysed by lipoate---protein ligase: SeSA_A4826.
Dihydrolipoate <=> Dihydrolipoyl-AMP. ATP + Dihydrolipoate <=> Dihydrolipoyl-AMP + Diphosphate (R12434). Catalysed by lipoate---protein ligase: SeSA_A4826.
Daidzin <=> Daidzein. Daidzin + H2O <=> Daidzein + beta-D-Glucose (R13051, EC 3.2.1.21). Catalysed by beta-glucosidase: SeSA_A2404.
Acyl-[acyl-carrier protein] + Malonyl-[acyl-carrier protein] <=> 3-Oxoacyl-[acyl-carrier protein] + CO2 + Acyl-carrier protein (R02768, EC 2.3.1.179, 2.3.1.41). Catalysed by 3-oxoacyl-[acyl-carrier-protein] synthase I: SeSA_A2607; 3-oxoacyl-[acyl-carrier-protein] synthase II: fabF.

Other genes on the map:
SeSA_A0900: cyd operon protein YbgT [K00424; EC 7.1.1.7]
atpB (SeSA_A4081): ATP synthase F0, A subunit [K02108]
atpF (SeSA_A4079): ATP synthase F0, B subunit [K02109]
atpE (SeSA_A4080): ATP synthase F0, C subunit [K02110]
atpA (SeSA_A4077): ATP synthase F1, alpha subunit [K02111; EC 7.1.2.2, 7.2.2.1]
atpD (SeSA_A4075): ATP synthase F1, beta subunit [K02112; EC 7.1.2.2, 7.2.2.1]
atpH (SeSA_A4078): ATP synthase F1, delta subunit [K02113]
atpC (SeSA_A4074): ATP synthase F1, epsilon subunit [K02114]
atpG (SeSA_A4076): ATP synthase F1, gamma subunit [K02115]
cyoC (SeSA_A0499): cytochrome o ubiquinol oxidase, subunit III [K02299]
cyoD (SeSA_A0498): cytochrome o ubiquinol oxidase, subunit IV [K02300]
SeSA_A3140: fuscose operon FucU protein [K02431; EC 5.1.3.29]
nagB (SeSA_A0839): glucosamine-6-phosphate isomerase [K02564; EC 3.5.99.6]
SeSA_A3918: lipopolysaccharide 1,6-galactosyltransferase [K02840; EC 2.4.1.-]
rfaC (SeSA_A3911): lipopolysaccharide heptosyltransferase I [K02841; EC 2.4.99.23]
rfaF (SeSA_A3910): lipopolysaccharide heptosyltransferase II [K02843; EC 2.4.99.24]
SeSA_A3921: lipopolysaccharide core biosynthesis protein RfaG [K02844; EC 2.4.1.-]
SeSA_A3912: O-antigen ligase [K02847; EC 2.4.99.26]
SeSA_A3920: lipopolysaccharide core biosynthesis protein RfaP [K02848; EC 2.7.1.235]
SeSA_A3922: putative lipopolysaccharide heptosyltransferase III [K02849; EC 2.4.99.25]
SeSA_A3915: lipopolysaccharide core biosynthesis protein RfaY [K02850; EC 2.7.1.-]
SeSA_A3917: lipopolysaccharide 1,3-galactosyltransferase [K03278; EC 2.4.1.44]
SeSA_A3916: lipopolysaccharide 1,2-glucosyltransferase [K03279; EC 2.4.1.58]
SeSA_A3913: lipopolysaccharide 1,2-N-acetylglucosaminetransferase [K03280; EC 2.4.1.56]
torC (SeSA_A4034): trimethylamine-N-oxide reductase c-type cytochrome TorC [K03532]
SeSA_A4032: chaperone protein TorD [K03533]
ftsI (SeSA_A0138): peptidoglycan synthetase FtsI [K03587; EC 3.4.16.4]
SeSA_A1980: peptidoglycan synthetase FtsI [K03587; EC 3.4.16.4]
mtgA (SeSA_A3518): monofunctional biosynthetic peptidoglycan transglycosylase [K03814; EC 2.4.99.28]
ndh (SeSA_A1287): NADH dehydrogenase [K03885; EC 1.6.5.9]
mrcB (SeSA_A0218): penicillin-binding protein 1B [K05365; EC 2.4.99.28, 3.4.16.4]
mrcA (SeSA_A3690): penicillin-binding protein 1A [K05366; EC 2.4.99.28, 3.4.16.4]
pbpC (SeSA_A2770): penicillin-binding protein 1C [K05367; EC 2.4.99.28]
mrdA (SeSA_A0800): penicillin-binding protein 2 [K05515; EC 3.4.16.4]
mrdA (SeSA_A2065): penicillin-binding protein 2 [K05515; EC 3.4.16.4]
dacA (SeSA_A0797): serine-type D-Ala-D-Ala carboxypeptidase [K07258; EC 3.4.16.4]
SeSA_A1015: D-alanyl-D-alanine carboxypeptidase DacC [K07258; EC 3.4.16.4]
SeSA_A2232: D-alanyl-D-alanine carboxypeptidase DacD [K07258; EC 3.4.16.4]
dacB (SeSA_A3491): D-alanyl-D-alanine carboxypeptidase/D-alanyl-D-alanine-endopeptidase [K07259; EC 3.4.16.4, 3.4.21.-]
SeSA_A4229: alpha-glucosidase YihQ [K15922; EC 3.2.1.199]
SeSA_A2711: beta-lactamase [K21469; EC 3.4.16.4]
SeSA_A3462: sterol-binding protein [K24843]

Modules complete in this genome:
Valine/isoleucine biosynthesis, pyruvate => valine / 2-oxobutanoate => isoleucine (M00019)
Serine biosynthesis, glycerate-3P => serine (M00020)
Cysteine biosynthesis, serine => cysteine (M00021)
Shikimate pathway, phosphoenolpyruvate + erythrose-4P => chorismate (M00022)
Tryptophan biosynthesis, chorismate => tryptophan (M00023)
Phenylalanine biosynthesis, chorismate => phenylpyruvate => phenylalanine (M00024)
Tyrosine biosynthesis, chorismate => HPP => tyrosine (M00025)
Riboflavin biosynthesis, plants and bacteria, GTP => riboflavin/FMN/FAD (M00125)
Tetrahydrofolate biosynthesis, GTP => THF (M00126)
Fumarate reductase, prokaryotes (M00150)
C10-C20 isoprenoid biosynthesis, bacteria (M00364)
Histidine biosynthesis, PRPP => histidine (M00026)
Ornithine biosynthesis, glutamate => ornithine (M00028)
Thiamine biosynthesis, prokaryotes, AIR (+ DXP/tyrosine) => TMP/TPP (M00127)
De novo purine biosynthesis, PRPP + glutamine => IMP (M00048)
Adenine ribonucleotide biosynthesis, IMP => ADP,ATP (M00049)
Guanine ribonucleotide biosynthesis, IMP => GDP,GTP (M00050)
De novo pyrimidine biosynthesis, glutamine (+ PRPP) => UMP (M00051)
Pyrimidine ribonucleotide biosynthesis, UMP => UDP/UTP,CDP/CTP (M00052)
Deoxyribonucleotide biosynthesis, ADP/GDP/CDP/UDP => dATP/dGTP/dCTP/dUTP (M00053)
beta-Oxidation, acyl-CoA synthesis (M00086)
Polyamine biosynthesis, arginine => agmatine => putrescine => spermidine (M00133)
KDO2-lipid A biosynthesis, Raetz pathway, LpxL-LpxM type (M00060)
CMP-KDO biosynthesis, ribulose-5P => CMP-KDO (M00063)
ADP-LDmanHep biosynthesis, sedoheptulose-7P => ADP-LDmanHep (M00064)
Cytochrome bd ubiquinol oxidase (M00153)
Histidine degradation, histidine => N-formiminoglutamate => glutamate (M00045)
NADH:quinone oxidoreductase, prokaryotes (M00144)
Succinate dehydrogenase, prokaryotes (M00149)
Citrate cycle, first carbon oxidation, oxaloacetate => 2-oxoglutarate (M00010)
Citrate cycle, second carbon oxidation, 2-oxoglutarate => oxaloacetate (M00011)
Glyoxylate cycle (M00012)
Glycolysis, core module involving three-carbon compounds (M00002)
Gluconeogenesis, oxaloacetate => fructose-6P (M00003)
PRPP biosynthesis, ribose-5P => PRPP (M00005)
Pentose phosphate pathway, oxidative phase, glucose-6P => ribulose-5P (M00006)
Glycolysis (Embden-Meyerhof pathway), glucose => pyruvate (M00001)
NAD biosynthesis, aspartate => quinolinate => NAD (M00115)
Menaquinone biosynthesis, chorismate (+ polyprenyl-PP) => menaquinol (M00116)
Ubiquinone biosynthesis, prokaryotes, chorismate (+ polyprenyl-PP) => ubiquinol (M00117)
Glutathione biosynthesis, glutamate => glutathione (M00118)
Pantothenate biosynthesis, valine/L-aspartate => pantothenate (M00119)
Entner-Doudoroff pathway, glucose-6P => glyceraldehyde-3P + pyruvate (M00008)
Citrate cycle (TCA cycle, Krebs cycle) (M00009)
Proline biosynthesis, glutamate => proline (M00015)
Lysine biosynthesis, succinyl-DAP pathway, aspartate => lysine (M00016)
Methionine biosynthesis, aspartate => homoserine => methionine (M00017)
Threonine biosynthesis, aspartate => homoserine => threonine (M00018)
Heme biosynthesis, plants and bacteria, glutamate => heme (M00121)
Cobalamin biosynthesis, cobyrinate a,c-diamide => cobalamin (M00122)
Biotin biosynthesis, pimeloyl-ACP/CoA => biotin (M00123)
Pyridoxal phosphate biosynthesis, erythrose-4P => pyridoxal-P (M00124)
C5 isoprenoid biosynthesis, non-mevalonate pathway (M00096)
Assimilatory sulfate reduction, sulfate => H2S (M00176)
Homoprotocatechuate degradation, homoprotocatechuate => 2-oxohept-3-enedioate (M00533)
UDP-Glc biosynthesis, Glc => UDP-Glc (M00549)
Ascorbate degradation, ascorbate => D-xylulose-5P (M00550)
Galactose degradation, Leloir pathway, galactose => alpha-D-glucose-1P (M00632)
Und-P-alpha-L-Ara4N biosynthesis, UDP-Glc => UDP-L-Ara4FN => Und-P-alpha-L-Ara4N (M00761)
Cytochrome o ubiquinol oxidase (M00417)
UDP-Gal biosynthesis, Gal => UDP-Gal (M00554)
Dissimilatory nitrate reduction, nitrate => ammonia (M00530)
Trehalose biosynthesis, D-glucose-1P => trehalose (M00565)
Isoleucine biosynthesis, threonine => 2-oxobutanoate => isoleucine (M00570)
Pimeloyl-ACP biosynthesis, BioC-BioH pathway, malonyl-ACP => pimeloyl-ACP (M00572)
F-type ATPase, prokaryotes and chloroplasts (M00157)
Phosphate acetyltransferase-acetate kinase pathway, acetyl-CoA => acetate (M00579)
Leucine biosynthesis, 2-oxoisovalerate => 2-oxoisocaproate (M00432)
Fatty acid biosynthesis, initiation (M00082)
Fatty acid biosynthesis, elongation (M00083)
CAM (Crassulacean acid metabolism), dark (M00168)
Pyruvate oxidation, pyruvate => acetyl-CoA (M00307)
beta-Oxidation (M00087)
Phosphatidylethanolamine (PE) biosynthesis, PA => PS => PE (M00093)
Arginine biosynthesis, ornithine => arginine (M00844)
Siroheme biosynthesis, glutamyl-tRNA => siroheme (M00846)
Glycogen degradation, glycogen => glucose-6P (M00855)
dTDP-L-Rha biosynthesis, Glc-1P => dTDP-L-Rha (M00793)
Glycogen biosynthesis, glucose-1P => glycogen/starch (M00854)
Arginine succinyltransferase pathway, arginine => glutamate (M00879)
Lipoic acid biosynthesis, plants and bacteria, octanoyl-ACP => dihydrolipoyl-E2/H (M00881)
Molybdenum cofactor biosynthesis, GTP => molybdenum cofactor (M00880)
Pyrimidine deoxyribonucleotide biosynthesis, UDP => dTTP (M00938)
Proline degradation, proline => glutamate (M00970)
UDP-GlcNAc biosynthesis, prokaryotes, Fru-6P => UDP-GlcNAc (M00909)
Thiamine salvage pathway, HMP/HET => TMP (M00899)
Ubiquinone biosynthesis, O2-independent, prokaryotes, chorismate (+ polyprenyl-PP) => ubiquinol (M00989)
UDP-MurNAc biosynthesis, Fru-6P => UDP-MurNAc (M00995)
GDP-L-Fuc biosynthesis, GDP-Man => GDP-L-Fuc (M01016)
CDP-Abe biosynthesis, Glc-1P => CDP-Abe (M01030)
PreQ1 biosynthesis, GTP => 7-Aminomethyl-7-deazaguanine (M00988)
Sulfoquinovose degradation, sulfoglycolytic Embden-Meyerhof pathway, beta-sulfoquinovose => (S)-DHPS (M01049)
UDP-ManNAcA biosynthesis, UDP-GlcNAc => UDP-ManNAcA (M01014)
UDP-Galf biosynthesis, UDP-Glc => UDP-Galf (M01004)
dTDP-D-Fuc4NAc biosynthesis, Glc-1P => dTDP-D-Fuc4NAc (M01025)
Methylcitrate cycle (M00982)
GDP-Man biosynthesis, Fru-6P => GDP-Man (M01000)

Related pathways:
Glycolysis / Gluconeogenesis; Citrate cycle (TCA cycle); Pentose phosphate pathway; Pentose and glucuronate interconversions; Fructose and mannose metabolism; Galactose metabolism; Ascorbate and aldarate metabolism; Fatty acid biosynthesis; Fatty acid degradation; Ubiquinone and other terpenoid-quinone biosynthesis; Oxidative phosphorylation; Arginine biosynthesis; Purine metabolism; Pyrimidine metabolism; Alanine, aspartate and glutamate metabolism; Glycine, serine and threonine metabolism; Monobactam biosynthesis; Cysteine and methionine metabolism; Valine, leucine and isoleucine degradation; Valine, leucine and isoleucine biosynthesis; Lysine biosynthesis; Lysine degradation; Arginine and proline metabolism; Carbapenem biosynthesis; Histidine metabolism; Tyrosine metabolism; Phenylalanine metabolism; Chlorocyclohexane and chlorobenzene degradation; Benzoate degradation; Fluorobenzoate degradation; Tryptophan metabolism; Phenylalanine, tyrosine and tryptophan biosynthesis; Novobiocin biosynthesis; beta-Alanine metabolism; Taurine and hypotaurine metabolism; Phosphonate and phosphinate metabolism; Selenocompound metabolism; Cyanoamino acid metabolism; D-Amino acid metabolism; Glutathione metabolism; Starch and sucrose metabolism; Amino sugar and nucleotide sugar metabolism; Streptomycin biosynthesis; Polyketide sugar unit biosynthesis; Acarbose and validamycin biosynthesis; Lipopolysaccharide biosynthesis; O-Antigen nucleotide sugar biosynthesis; O-Antigen repeat unit biosynthesis; Exopolysaccharide biosynthesis; Peptidoglycan biosynthesis; Teichoic acid biosynthesis; Glycerolipid metabolism; Inositol phosphate metabolism; Glycerophospholipid metabolism; Ether lipid metabolism; alpha-Linolenic acid metabolism; Sphingolipid metabolism; Pyruvate metabolism; Toluene degradation; Chloroalkane and chloroalkene degradation; Naphthalene degradation; Aminobenzoate degradation; Glyoxylate and dicarboxylate metabolism; Nitrotoluene degradation; Propanoate metabolism; Styrene degradation; Butanoate metabolism; C5-Branched dibasic acid metabolism; One carbon pool by folate; Methane metabolism; Carbon fixation by Calvin cycle; Other carbon fixation pathways; Thiamine metabolism; Riboflavin metabolism; Vitamin B6 metabolism; Nicotinate and nicotinamide metabolism; Pantothenate and CoA biosynthesis; Biotin metabolism; Lipoic acid metabolism; Folate biosynthesis; Porphyrin metabolism; Terpenoid backbone biosynthesis; Pinene, camphor and geraniol degradation; Nitrogen metabolism; Sulfur metabolism; Caprolactam degradation; Degradation of flavonoids; Biosynthesis of various plant secondary metabolites; Biosynthesis of unsaturated fatty acids; Biosynthesis of siderophore group nonribosomal peptides
